Fatty acid metabolism in Acinetobacter baumannii strain 497978.4
Subsystem of iCN718 strain model 497978.4, a genome-scale metabolic model of Acinetobacter baumannii strain 497978.4. It holds 9 reactions and 15 genes.

1. TAM2
   Dodecanoyl-ACP + Flavin adenine dinucleotide reduced + O2 <=> Acyl carrier protein + Beta hydroxy dodecanoic acid + Flavin adenine dinucleotide oxidized  (cytosol)
   Genes: ABAYE2014

2. TAM1
   Dodecanoyl-ACP + O2 + Rubredoxin reduced <=> Acyl carrier protein + Beta hydroxy dodecanoic acid + Rubredoxin oxidized  (cytosol)
   Genes: ABAYE2014

3. TAM3
   O2 + Rubredoxin reduced + Tetradecanoyl-ACP <=> Acyl carrier protein + Beta hydroxy tetradecanoic acid + Rubredoxin oxidized  (cytosol)
   Genes: ABAYE2014

4. TAM4
   Flavin adenine dinucleotide reduced + O2 + Tetradecanoyl-ACP <=> Acyl carrier protein + Beta hydroxy tetradecanoic acid + Flavin adenine dinucleotide oxidized  (cytosol)
   Genes: ABAYE2014

5. Rubredoxin oxidoreductase (RDXR)
   Nicotinamide adenine dinucleotide - reduced + 2 Rubredoxin oxidized <=> H+ + Nicotinamide adenine dinucleotide + 2 Rubredoxin reduced  (cytosol)
   Genes: (ABAYE1067 or ABAYE2799) or ABAYE2843

6. TAM5
   Alkane + O2 + Rubredoxin reduced <=> Primary alcohol + Rubredoxin oxidized  (cytosol)
   Genes: ABAYE2014

7. ALCDHYD
   Nicotinamide adenine dinucleotide + Primary alcohol <=> Aldehyde + Nicotinamide adenine dinucleotide - reduced  (cytosol)
   Genes: ABAYE0763 or ABAYE1463 or ABAYE1522 or ABAYE1861 or p2ABAYE0004 or p3ABAYE0020 or p3ABAYE0024

8. ALDDHYD
   Aldehyde + Nicotinamide adenine dinucleotide <=> 0.041 Beta hydroxy dodecanoic acid + 0.015 Decanoic acid + 0.048 Dodecanoic acid + 0.017 Heptadecanoic acid + 0.016 Heptadecenoic acid + 0.281 Hexadecanoic acid + 0.192 Hexadecenoic acid + Nicotinamide adenine dinucleotide - reduced + 0.008 Octadecanoic acid + 0.375 Octadecenoic acid + 0.003 Pentadecanoic acid + 0.003 Tetradecanoic acid  (cytosol)
   Genes: ABAYE1028 or ABAYE1460 or ABAYE2333 or ABAYE2837

9. FDR
   Nicotinamide adenine dinucleotide phosphate - reduced + Rubredoxin oxidized <=> H+ + Nicotinamide adenine dinucleotide phosphate + Rubredoxin reduced  (cytosol)
   Genes: ABAYE2843

Genes: ABAYE1067, ABAYE2799, ABAYE2843, ABAYE2014, ABAYE0763, ABAYE1463, ABAYE1522, ABAYE1861, p2ABAYE0004, p3ABAYE0020, p3ABAYE0024, ABAYE1028, ABAYE1460, ABAYE2333, ABAYE2837